Clostridium difficile 630 (csbl/Jenior_CdifficileGENRE_2021): Exchange and demand reactions
Organism: Clostridioides difficile 630
61 reactions.

Boundary reactions, extracellular, both ways: GLUM; D-Fructose; Glycerol-3-phosphate; L-Glutamate; Na+; D-Mannitol; L-Arginine; Fe2+; Phosphate; L-Methionine; Sucrose; H+; N-Acetyl-D-glucosamine; L-Alanine; XAN; Riboflavin; Sorbitol; D-Alanine; Mg; K+; Thiamin; L-Tryptophan; Co2+; Cl-; D-Glucose; BIOT; Uracil; CO2; Ca2+; ocdca; L-Valine; L-Lysine; Folate; L-Isoleucine; Mn2+; meso-2,6-Diaminopimelate; L-Cysteine; PAN; Pyridoxol; Neu5Ac; N-Acetyl-D-mannosamine; L-Leucine; L-Phenylalanine; D-Proline; L-Histidine; L-Asparagine; L-Serine; L-Aspartate; Isovaleric acid; Isobutyrate; 2-Methylbutyrate; 5-Aminopentanoate; 4-Hydroxymandelate; Succinate; Acetate; D-Lactate; Propionate; NH3; Nicotinamide; ABEE.

Boundary reactions, cytosol, both ways: Biomass.